# Cardiolipin Biosynthesis CL(12:0/12:0/18:0/i-18:0) (SMP0263483)

Organism: Mus musculus
Category: Metabolite Pathway / Metabolic

## Summary
Cardiolipin (CL) is an important component of the inner mitochondrial membrane where it constitutes about 20% of the total lipid composition. It is essential for the optimal function of numerous enzymes that are involved in mitochondrial energy metabolism (Wikipedia). Cardiolipin biosynthesis occurs mainly in the mitochondria, but there also exists an alternative synthesis route for CDP-diacylglycerol that takes place in the endoplasmic reticulum. This second route may supplement this pathway. All membrane-localized enzymes are coloured dark green in the image. First, dihydroxyacetone phosphate (or glycerone phosphate) from glycolysis is used by the cytosolic enzyme glycerol-3-phosphate dehydrogenase [NAD(+)] to synthesize sn-glycerol 3-phosphate. Second, the mitochondrial outer membrane enzyme glycerol-3-phosphate acyltransferase esterifies an acyl-group to the sn-1 position of sn-glycerol 3-phosphate to form 1-acyl-sn-glycerol 3-phosphate (lysophosphatidic acid or LPA). Third, the enzyme 1-acyl-sn-glycerol-3-phosphate acyltransferase converts LPA into phosphatidic acid (PA or 1,2-diacyl-sn-glycerol 3-phosphate) by esterifying an acyl-group to the sn-2 position of the glycerol backbone. PA is then transferred to the inner mitochondrial membrane to continue cardiolipin synthesis. Fourth, magnesium-dependent phosphatidate cytidylyltransferase catalyzes the conversion of PA into CDP-diacylglycerol. Fifth, CDP-diacylglycerol--glycerol-3-phosphate 3-phosphatidyltransferase synthesizes phosphatidylglycerophosphate (PGP). Sixth, phosphatidylglycerophosphatase and protein-tyrosine phosphatase dephosphorylates PGP to form phosphatidylglycerol (PG). Last, cardiolipin synthase catalyzes the synthesis of cardiolipin by transferring a phosphatidyl group from a second CDP-diacylglycerol to PG. It requires a divalent metal cation cofactor.

## References
PMID 3027100, PMID 3755721, PMID 3015943, PMID 1721057, PMID 16682971, PMID 16141072